S62_minglc_871_04-11-2021 (andreas-wagner-uzh/community-assembly-2022): Pantothenate and CoA biosynthesis
Organism: an organism or community that the file does not name
6 reactions.
The model file names no subsystems; reactions are grouped by the subsystem or pathway that their identifiers have in BiGG, VMH, KEGG or MetaCyc, so a group may be only a fragment of its pathway.

1. 2-Acetolactate pyruvate-lyase (carboxylating) (R00006)
   2 Pyruvate => CO2 + ALCTT  (cytosol)

2. rxn01789 (R02471)
   NAD + pant-R <=> NADH + H+ + (R)-4-Dehydropantoate  (cytosol)

3. (R)-4-dehydropantoate:NAD+ 4-oxidoreductase (R03198)
   H2O + NAD + (R)-4-Dehydropantoate <=> NADH + H+ + (R)-3,3-Dimethylmalate  (cytosol)

4. (R)-3,3-Dimethylmalate:NAD+ oxidoreductase (decarboxylating) (R01211)
   NAD + (R)-3,3-Dimethylmalate <=> NADH + CO2 + H+ + 3mob  (cytosol)

5. Dephospho-CoA nucleotidohydrolase (R03036)
   H2O + dpcoa <=> AMP + pan4p  (cytosol)

6. (R)-4'-Phosphopantothenate:L-cysteine ligase (R04230)
   ATP + L-Cysteine + 4-phosphopantothenate => PPi + AMP + (R)-4'-Phosphopantothenoyl-L-cysteine  (cytosol)